Lactobacillus crispatus strain UMNLC14 (Tjmoutinho/Lactobacillus): Pyrimidine metabolism
Organism: Lactobacillus crispatus
36 reactions and 34 genes.
The model file names no subsystems; reactions are grouped by the subsystem or pathway that their identifiers have in BiGG, VMH, KEGG or MetaCyc, so a group may be only a fragment of its pathway.

- ATP + CMP + H+ <=> ADP + CDP in the cytosol. ATP:CMP phosphotransferase (EC 2.7.4.14, 2.7.4.25), encoded by 47770__SBML_DOTOSBML_DOT__peg_._1803.
- CDP + trdrd => H2O + dCDP + trdox in the cytosol. 2'-Deoxycytidine diphosphate:oxidized-thioredoxin 2'-oxidoreductase (EC 1.17.4.1), encoded by 47770__SBML_DOTOSBML_DOT__peg_._138 and 47770__SBML_DOTOSBML_DOT__peg_._139.
- ATP + H+ + dCMP <=> ADP + dCDP in the cytosol. ATP:dCMP phosphotransferase (EC 2.7.4.14, 2.7.4.25), encoded by 47770__SBML_DOTOSBML_DOT__peg_._1803.
- NADPH + H+ + trdox <=> NADP + trdrd in the cytosol. NADPH:oxidized-thioredoxin oxidoreductase (EC 1.6.4.5, 1.8.1.9), encoded by 47770__SBML_DOTOSBML_DOT__peg_._1378 or 47770__SBML_DOTOSBML_DOT__peg_._267.
- CTP + trdrd => H2O + dCTP + trdox in the cytosol. 2'-Deoxyuridine 5'-triphosphate:oxydized-thioredoxin 2'-oxidoreductase (EC 1.17.4.2), encoded by 47770__SBML_DOTOSBML_DOT__peg_._1126.
- UTP + trdrd => H2O + dUTP + trdox in the cytosol. 2'-Deoxyuridine 5'-triphosphate:oxydized-thioredoxin 2'-oxidoreductase (EC 1.17.4.2), encoded by 47770__SBML_DOTOSBML_DOT__peg_._1126.
- H2O + dUTP => PPi + 2 H+ + dUMP in the cytosol. dUTP nucleotidohydrolase (EC 3.6.1.19, 3.6.1.23), encoded by 47770__SBML_DOTOSBML_DOT__peg_._1975 or 47770__SBML_DOTOSBML_DOT__peg_._710.
- ATP + Deoxyuridine <=> ADP + H+ + dUMP in the cytosol. ATP:deoxyuridine 5'-phosphotransferase (EC 2.7.1.21), encoded by 47770__SBML_DOTOSBML_DOT__peg_._1672.
- ATP + H+ + dUMP <=> ADP + dUDP in the cytosol. ATP:dUMP phosphotransferase (EC 2.7.4.4, 2.7.4.9), encoded by 47770__SBML_DOTOSBML_DOT__peg_._568.
- 5-10-Methylenetetrahydrofolate + dUMP => dTMP + Dihydrofolate in the cytosol. 5,10-Methylenetetrahydrofolate:dUMP C-methyltransferase (EC 2.1.1.45), encoded by 47770__SBML_DOTOSBML_DOT__peg_._1553.
- ATP + Thymidine <=> ADP + H+ + dTMP in the cytosol. ATP:thymidine 5'-phosphotransferase (EC 2.7.1.21), encoded by 47770__SBML_DOTOSBML_DOT__peg_._1672.
- ATP + H+ + dTMP <=> ADP + dTDP in the cytosol. ATP:dTMP phosphotransferase (EC 2.7.4.12, 2.7.4.13, 2.7.4.9), encoded by 47770__SBML_DOTOSBML_DOT__peg_._214.
- UDP + trdrd => H2O + dUDP + trdox in the cytosol. 2'-Deoxyuridine 5'-diphosphate:oxidized-thioredoxin 2'-oxidoreductase (EC 1.17.4.1), encoded by 47770__SBML_DOTOSBML_DOT__peg_._138 and 47770__SBML_DOTOSBML_DOT__peg_._139.
- H2O + H+ + dCMP => NH3 + dUMP in the cytosol. dCMP aminohydrolase (EC 3.5.4.12), encoded by 47770__SBML_DOTOSBML_DOT__peg_._1030.
- PRPP + Orotate => PPi + H+ + Orotidylic acid in the cytosol. Orotidine-5'-phosphate:diphosphate phospho-alpha-D-ribosyl-transferase (EC 2.4.2.10), encoded by 47770__SBML_DOTOSBML_DOT__peg_._941.
- H+ + Orotidylic acid => CO2 + UMP in the cytosol. orotidine-5'-phosphate carboxy-lyase (UMP-forming) (EC 4.1.1.23), encoded by 47770__SBML_DOTOSBML_DOT__peg_._942.
- GTP + Uridine <=> GDP + H+ + UMP in the cytosol. GTP:uridine 5'-phosphotransferase (EC 2.7.1.48), encoded by 47770__SBML_DOTOSBML_DOT__peg_._734.
- ATP + H+ + UMP <=> ADP + UDP in the cytosol. ATP:UMP phosphotransferase (EC 2.7.4.14, 2.7.4.22, 2.7.4.4), encoded by 47770__SBML_DOTOSBML_DOT__peg_._1950 or 47770__SBML_DOTOSBML_DOT__peg_._568.
- ATP + Uridine <=> ADP + H+ + UMP in the cytosol. ATP:uridine 5'-phosphotransferase (EC 2.7.1.48), encoded by 47770__SBML_DOTOSBML_DOT__peg_._734.
- ITP + Uridine <=> H+ + IDP + UMP in the cytosol. ITP:uridine 5'-phosphotransferase (EC 2.7.1.48), encoded by 47770__SBML_DOTOSBML_DOT__peg_._734.
- ITP + Cytidine <=> CMP + H+ + IDP in the cytosol. ITP:cytidine 5'-phosphotransferase (EC 2.7.1.48), encoded by 47770__SBML_DOTOSBML_DOT__peg_._1803.
- H2O + S-Dihydroorotate <=> H+ + N-Carbamoyl-L-aspartate in the cytosol. (S)-Dihydroorotate amidohydrolase (EC 3.5.2.3), encoded by 47770__SBML_DOTOSBML_DOT__peg_._946.
- GTP + Cytidine <=> GDP + CMP + H+ in the cytosol. GTP:cytidine 5'-phosphotransferase (EC 2.7.1.-, 2.7.1.48), encoded by 47770__SBML_DOTOSBML_DOT__peg_._734.
- H2O + 2',3'-Cyclic CMP => H+ + 3'-CMP in the cytosol. 2',3'-Cyclic CMP 3'-nucleotidohydrolase (EC 3.1.4.16), encoded by 47770__SBML_DOTOSBML_DOT__peg_._1790.
- H2O + 2',3'-Cyclic UMP => H+ + 3'-UMP in the cytosol. 2',3'-Cyclic UMP 3'-nucleotidohydrolase (EC 3.1.4.16), encoded by 47770__SBML_DOTOSBML_DOT__peg_._1790.
- H2O + ATP + L-Glutamine + UTP => ADP + Phosphate + L-Glutamate + CTP + 2 H+ in the cytosol. UTP:L-glutamine amido-ligase (ADP-forming) (EC 6.3.4.2), encoded by 47770__SBML_DOTOSBML_DOT__peg_._1012.
- ATP + NH3 + UTP <=> ADP + Phosphate + CTP + 2 H+ in the cytosol. UTP:ammonia ligase(ADP-forming) (EC 6.3.4.2), encoded by 47770__SBML_DOTOSBML_DOT__peg_._1012.
- H2O + 2 ATP + L-Glutamine + H2CO3 => 2 ADP + Phosphate + L-Glutamate + 2 H+ + Carbamoylphosphate in the cytosol. hydrogen-carbonate:L-glutamine amido-ligase (ADP-forming, carbamate-phosphorylating) (EC 6.3.5.5), encoded by (47770__SBML_DOTOSBML_DOT__peg_._1717 or 47770__SBML_DOTOSBML_DOT__peg_._948) and (47770__SBML_DOTOSBML_DOT__peg_._1718 or 47770__SBML_DOTOSBML_DOT__peg_._947).
- L-Aspartate + Carbamoylphosphate => Phosphate + H+ + N-Carbamoyl-L-aspartate in the cytosol. Carbamoyl-phosphate:L-aspartate carbamoyltransferase (EC 2.1.3.2), encoded by 47770__SBML_DOTOSBML_DOT__peg_._945.
- ATP + Cytidine <=> ADP + CMP + H+ in the cytosol. ATP:cytidine 5'-phosphotransferase (EC 2.7.1.-, 2.7.1.213, 2.7.1.48), encoded by 47770__SBML_DOTOSBML_DOT__peg_._734.
- UTP + Cytidine <=> UDP + CMP + H+ in the cytosol. UTP:cytidine 5'-phosphotransferase (EC 2.7.1.48), encoded by 47770__SBML_DOTOSBML_DOT__peg_._734.
- H2O + H+ + Deoxycytidine => NH3 + Deoxyuridine in the cytosol. Deoxycytidine aminohydrolase (EC 3.5.4.14, 3.5.4.5), encoded by 47770__SBML_DOTOSBML_DOT__peg_._575.
- H2O + H+ + Cytidine => NH3 + Uridine in the cytosol. Cytidine aminohydrolase (EC 3.5.4.5), encoded by 47770__SBML_DOTOSBML_DOT__peg_._575.
- Phosphate + Uridine <=> Uracil + Ribose 1-phosphate in the cytosol. Uridine:phosphate alpha-D-ribosyltransferase (EC 2.4.2.2, 2.4.2.3), encoded by 47770__SBML_DOTOSBML_DOT__peg_._997 or 47770__SBML_DOTOSBML_DOT__peg_._998.
- Uracil + ribose-5-phosphate => H2O + Pseudouridine 5'-phosphate in the cytosol. uracil hydro-lyase (adding D-ribose 5-phosphate;pseudouridine-5'-phosphate-forming) (EC 3.2.-.-, 4.2.1.70), encoded by 47770__SBML_DOTOSBML_DOT__peg_._1719 and 47770__SBML_DOTOSBML_DOT__peg_._1800 and 47770__SBML_DOTOSBML_DOT__peg_._791.
- Uracil + PRPP => PPi + H+ + UMP in the cytosol. UMP:diphosphate phospho-alpha-D-ribosyltransferase (EC 2.4.2.9), encoded by (47770__SBML_DOTOSBML_DOT__peg_._714 or 47770__SBML_DOTOSBML_DOT__peg_._944) and 47770__SBML_DOTOSBML_DOT__peg_._1676.